Phosphatidylcholine Biosynthesis PC(18:3(6Z,9Z,12Z)/14:0) (SMP0130994, PW132662)

Organism: Mus musculus
Category: Metabolite Pathway / Metabolic
Propagated by homology from PW015347

Description
Phosphatidylcholines (PC) are a class of phospholipids that incorporate a phosphocholine headgroup into a diacylglycerol backbone. They are the most abundant phospholipid in eukaryotic cell membranes and has both structural and signalling roles. In eukaryotes, there exist two phosphatidylcholine biosynthesis pathways: the Kennedy pathway and the methylation pathway. The Kennedy pathway begins with the direct phosphorylation of free choline into phosphocholine followed by conversion into CDP-choline and subsequently phosphatidylcholine. It is the major synthesis route in animals. The methylation pathway involves the 3 successive methylations of phosphatidylethanolamine to form phosphatidylcholine. The first reaction of the Kennedy pathway involves the cytosol-localized enzyme choline/ethanolamine kinase catalyzing the conversion of choline into phosphocholine. Second, choline-phosphate cytidylyltransferase, localized to the endoplasmic reticulum membrane, catalyzes the conversion of phosphocholine to CDP-choline. Last, choline/ethanolaminephosphotransferase catalyzes phosphatidylcholine biosynthesis from CDP-choline. It requires either magnesium or manganese ions as cofactors. A parallel Kennedy pathway forms phosphatidylethanolamine from ethanolamine - the only difference being a different enzyme, ethanolamine-phosphate cytidylyltransferase, catalyzing the second step. Phosphatidylethanolamine is also synthesized from phosphatidylserine in the mitochondrial membrane by phosphatidylserine decarboxylase. Phosphatidylethanolamine funnels into the methylation pathway in which phosphatidylethanolamine N-methyltransferase (PEMT) then catalyzes three sequential N-methylation steps to convert phosphatidylethanolamine to phosphatidylcholine. PEMT uses S-adenosyl-L-methionine as a methyl donor.

Reactions among these elements
1. Ethanolamine + Adenosine triphosphate => O-Phosphoethanolamine + Adenosine diphosphate + Hydrogen Ion; catalysed by Choline/ethanolamine kinase (Chka)
2. Cytidine triphosphate + O-Phosphoethanolamine => Pyrophosphate + CDP-ethanolamine; catalysed by Ethanolamine-phosphate cytidylyltransferase (Pcyt2)
3. CDP-ethanolamine + DG(18:3(6Z,9Z,12Z)/14:0/0:0) => Cytidine monophosphate + PE(18:3(6Z,9Z,12Z)/14:0); catalysed by Choline/ethanolaminephosphotransferase
4. S-Adenosylmethionine + PE(18:3(6Z,9Z,12Z)/14:0) => S-Adenosylhomocysteine + PE-NMe(18:3(6Z,9Z,12Z)/14:0); catalysed by Phosphatidylethanolamine N-methyltransferase
5. PE-NMe(18:3(6Z,9Z,12Z)/14:0) + S-Adenosylmethionine => PE-NMe2(18:3(6Z,9Z,12Z)/14:0) + S-Adenosylhomocysteine; catalysed by Phosphatidylethanolamine N-methyltransferase
6. S-Adenosylmethionine + PE-NMe2(18:3(6Z,9Z,12Z)/14:0) => S-Adenosylhomocysteine + PC(18:3(6Z,9Z,12Z)/14:0); catalysed by Phosphatidylethanolamine N-methyltransferase
7. Choline + Adenosine triphosphate => Phosphorylcholine + Adenosine diphosphate; catalysed by Choline/ethanolamine kinase (Chka)
8. Phosphorylcholine + Cytidine triphosphate + Hydrogen Ion => CDP-Choline + Pyrophosphate; catalysed by Choline-phosphate cytidylyltransferase (Pcyt1a)
9. CDP-Choline + DG(18:3(6Z,9Z,12Z)/14:0/0:0) => Cytidine monophosphate + Hydrogen Ion + PC(18:3(6Z,9Z,12Z)/14:0); catalysed by Choline/ethanolaminephosphotransferase
10. PS(18:3(6Z,9Z,12Z)/14:0) => PE(18:3(6Z,9Z,12Z)/14:0) + Carbon dioxide; catalysed by Phosphatidylserine decarboxylase

Proteins
Ethanolamine-phosphate cytidylyltransferase (Pcyt2, Q922E4); Phosphatidylethanolamine N-methyltransferase (Pemt, Q61907); Phosphatidylethanolamine N-methyltransferase (Pemt, Q8R0I1); Choline-phosphate cytidylyltransferase; Choline/ethanolamine kinase; Choline/EthanolaminePhosphoTransferase

Genes in the diagram
Chka, Cept1

Metabolites
Adenosine diphosphate; Adenosine triphosphate; Carbon dioxide; CDP-Choline; CDP-ethanolamine; Choline; Cytidine monophosphate; Cytidine triphosphate; DG(18:3(6Z,9Z,12Z)/14:0/0:0); Ethanolamine; Hydrogen Ion; O-Phosphoethanolamine; PC(18:3(6Z,9Z,12Z)/14:0); PE(18:3(6Z,9Z,12Z)/14:0); PE-NMe(18:3(6Z,9Z,12Z)/14:0); PE-NMe2(18:3(6Z,9Z,12Z)/14:0); Phosphorylcholine; PS(18:3(6Z,9Z,12Z)/14:0); Pyrophosphate; S-Adenosylhomocysteine; S-Adenosylmethionine

References
PMID 8307580, PMID 7918629, PMID 9148929, PMID 15489334, PMID 21183079, PMID 9714798, PMID 10706593, PMID 19468303